Plasmodium cynomolgi strain B_GCF_000321355.1.seed (wupeng1998/PEAR): 6-hydroxymethyl-dihydropterin diphosphate biosynthesis II (Methanocaldococcus)
Organism: Plasmodium cynomolgi strain B
3 reactions.
The model file names no subsystems; reactions are grouped by the subsystem or pathway that their identifiers have in BiGG, VMH, KEGG or MetaCyc, so a group may be only a fragment of its pathway.

reaction | equation | compartment | EC | gene rule | PMID
GTP cyclohydrolase IV | H2O + GTP -> PPi + Formate + 2 H+ + (4R)-4-[(S)-(2-amino-4-oxo-3,4,7,8-tetrahydropteridin-6-yl)(hydroxy)methyl]-1,3,2-dioxaphospholan-2-olate 2-oxide | cytosol | 3.5.4.39 | - | -
7,8-dihydroneopterin 2',3'-cyclic phosphate 2'-phosphodiesterase | (4R)-4-[(S)-(2-amino-4-oxo-3,4,7,8-tetrahydropteridin-6-yl)(hydroxy)methyl]-1,3,2-dioxaphospholan-2-olate 2-oxide + H2O -> (1S,2R)-1-(2-amino-4-oxo-3,4,7,8-tetrahydropteridin-6-yl)-1,3-dihydroxypropan-2-yl phosphate + H+ | cytosol | - | - | -
RXN-12358 | H2O + (1S,2R)-1-(2-amino-4-oxo-3,4,7,8-tetrahydropteridin-6-yl)-1,3-dihydroxypropan-2-yl phosphate -> Phosphate + Dihydroneopterin | cytosol | 3.6.1.- | - | -